anaerobic energy metabolism (invertebrates, cytosol) in Mitsuokella multacida DSM 20544
Subsystem of Generated by homology with MetaCyc database (JunGeng/Microbiota-D3), a genome-scale metabolic model of Mitsuokella multacida DSM 20544. It holds 4 reactions and 4 genes.

1. alanine racemase, EC 5.1.1.1
   L-alanine <=> D-alanine  (system)
   Genes: alr

2. aspartate aminotransferase;aspartate transaminase, EC 2.6.1.1
   2-oxoglutarate + L-aspartate <=> L-glutamate + oxaloacetate  (system)
   Genes: MITSMUL_RS02875

3. malate dehydrogenase;malate dehydrogenase (NAD-linked);malate dehydrogenase (NAD), EC 1.1.1.37
   (S)-malate + NAD+ <=> NADH + oxaloacetate + H+  (system)
   Genes: MITSMUL_RS08905

4. pyruvate kinase, EC 2.7.1.40
   ADP + phosphoenolpyruvate + H+ => ATP + pyruvate  (system)
   Genes: pyk

Genes: alr, MITSMUL_RS02875, pyk, MITSMUL_RS08905